De Novo Triacylglycerol Biosynthesis TG(18:4(6Z,9Z,12Z,15Z)/20:4(5Z,8Z,11Z,14Z)/20:4(5Z,8Z,11Z,14Z)) (SMP0076104, PW077120)

Organism: Bos taurus
Category: Metabolic

Summary
A triglyceride (TG, triacylglycerol, TAG, or triacylglyceride) is an ester derived from glycerol and three fatty acids. Triglycerides are the main constituents of body fat in humans and other animals, as well as vegetable fat. They are also present in the blood to enable the bidirectional transference of adipose fat and blood glucose from the liver, and are a major component of human skin oils (Wikipedia). De novo biosynthesis of triglycerides is also known as the phosphatidic acid pathway, and it is mainly associated with the liver and adipose tissue. All membrane-localized enzymes are coloured dark green in the image. First, dihydroxyacetone phosphate (or glycerone phosphate) from glycolysis is used by the cytosolic enzyme glycerol-3-phosphate dehydrogenase [NAD(+)] to synthesize sn-glycerol 3-phosphate. Second, the mitochondrial outer membrane enzyme glycerol-3-phosphate acyltransferase esterifies an acyl-group to the sn-1 position of sn-glycerol 3-phosphate to form 1-acyl-sn-glycerol 3-phosphate (lysophosphatidic acid or LPA). The next three steps are localized to the endoplasmic reticulum membrane. The enzyme 1-acyl-sn-glycerol-3-phosphate acyltransferase converts LPA into phosphatidic acid (1,2-diacyl-sn-glycerol 3-phosphate) by esterifying an acyl-group to the sn-2 position of the glycerol backbone. Next, magnesium-dependent phosphatidate phosphatase catalyzes the conversion of phosphatidic acid into diacylglycerol. Last, the enzyme diacylglycerol O-acyltransferase synthesizes triacylglycerol from diacylglycerol and a fatty acyl-CoA.

Proteins
Glycerol-3-phosphate dehydrogenase [NAD(+)], cytoplasmic (GPD1, Q5EA88); Dihydroxyacetone phosphate acyltransferase (GNPAT, A4IF87); Lipin 1 (LPIN1, E1BPE8); Diacylglycerol O-acyltransferase 1 (DGAT1, Q8MK44); 1-acyl-sn-glycerol-3-phosphate acyltransferase alpha (AGPAT1, Q95JH2)

Metabolites
Arachidonyl-CoA; Coenzyme A; DG(18:4(6Z,9Z,12Z,15Z)/20:4(5Z,8Z,11Z,14Z)/0:0); Dihydroxyacetone phosphate; Glycerol 3-phosphate; Hydrogen Ion; LPA(18:4(6Z,9Z,12Z,15Z)/0:0); NAD; NADH; PA(18:4(6Z,9Z,12Z,15Z)/20:4(5Z,8Z,11Z,14Z)); Phosphate; Stearidonoyl-CoA; TG(18:4(6Z,9Z,12Z,15Z)/20:4(5Z,8Z,11Z,14Z)/20:4(5Z,8Z,11Z,14Z)); Water

Reactions
1. NADH + Dihydroxyacetone phosphate + Hydrogen Ion => NAD + Glycerol 3-phosphate; catalyst: Glycerol-3-phosphate dehydrogenase [NAD(+)], cytoplasmic (GPD1)
2. Glycerol 3-phosphate + Stearidonoyl-CoA => Coenzyme A + LPA(18:4(6Z,9Z,12Z,15Z)/0:0); catalyst: Dihydroxyacetone phosphate acyltransferase (GNPAT)
3. Transport: LPA(18:4(6Z,9Z,12Z,15Z)/0:0) [Mitochondrial Outer Membrane] => LPA(18:4(6Z,9Z,12Z,15Z)/0:0) [Endoplasmic Reticulum Membrane]
4. Arachidonyl-CoA + LPA(18:4(6Z,9Z,12Z,15Z)/0:0) => Coenzyme A + PA(18:4(6Z,9Z,12Z,15Z)/20:4(5Z,8Z,11Z,14Z)); catalyst: 1-acyl-sn-glycerol-3-phosphate acyltransferase alpha (AGPAT1)
5. Water + PA(18:4(6Z,9Z,12Z,15Z)/20:4(5Z,8Z,11Z,14Z)) => DG(18:4(6Z,9Z,12Z,15Z)/20:4(5Z,8Z,11Z,14Z)/0:0) + Phosphate; catalyst: Lipin 1 (LPIN1)
6. DG(18:4(6Z,9Z,12Z,15Z)/20:4(5Z,8Z,11Z,14Z)/0:0) + Arachidonyl-CoA => Coenzyme A + TG(18:4(6Z,9Z,12Z,15Z)/20:4(5Z,8Z,11Z,14Z)/20:4(5Z,8Z,11Z,14Z)); catalyst: Diacylglycerol O-acyltransferase 1 (DGAT1)

Linked pathways
Glycolysis via Dihydroxyacetone phosphate